lane122s000601_bin.5.o (franciscozorrilla/soil_auxo): Exchange and demand reactions
Organism: an organism or community that the file does not name
151 reactions.

Boundary reactions, cytosol, leaves the system: P-Cresol; S-Adenosyl-4-methylthio-2-oxobutanoate; Molybdate; Siroheme.
Boundary reactions, extracellular space, both ways: 2,3-diaminopropionate; 3-Methylbutanoic acid; 4-Amino-5-hydroxymethyl-2-methylpyrimidine; 4-Hydroxy-benzyl alcohol; 4-Hydroxybenzoate; 5'-deoxyribose; 5-Methylthio-5-deoxy-D-ribulose 1-phosphate; L-alanine-D-glutamate-meso-2,6-diaminoheptanedioate-D-alanine; L-alanine-D-glutamate-meso-2,6-diaminoheptanedioate; 3 Hydroxypentanoic acid; D-Arabitol; Acetate; Acetaldehyde; N-Acetyl-D-glucosamine; R Acetoin; Adenosine; L-Arabinose; Arbutin 6-phosphate; Arbutin; L-Arginine; Arsenite; Arsenate; Biotin; Butyrate (n-C4:0); Benzoate; Calcium; Cys Gly; Chorismate; Citrate; Chloride; CO2; Coenzyme A; Co2+; Copper; Cu+; L-Cysteine; Cytidine; Deoxyadenosine; Decanoate (n-C10:0); Deoxycytidine; Deoxyribose; Deoxyuridine; Enterochelin; Ethanolamine; Ethanesulfonate; Ethanol; Flavin adenine dinucleotide oxidized; Fe2+; Iron (Fe3+); Fe(III)dicitrate; Ferrypyoverdine P putida KT2440 specific; Fe-enterobactin; Formate; D-Fructose; Sn-Glycero-3-phosphoethanolamine; Glycerophosphoglycerol; D-Galactose; D-Galacturonate; D-Glucosamine; Glycolaldehyde; D-Glucose; D-Gluconate; L-Glutamine; L-Glutamate; Beta-1,3/1,4-glucan (Barley, n=4, Glc beta1->3,4 Glc); Beta-1,3/1,4-glucan (Barley, n=6, Glc beta1->3,4 Glc); Glutarate; Glycerol 2-phosphate; Glycerol; Oxidized glutathione; Reduced glutathione; Guanine; Hydrogen; Hydrogen peroxide; H2O; Hydrogen sulfide; H+; L-Homoserine; Hexanoate (n-C6:0); Isobutyrate; Myo-Inositol; Potassium; Lactose; L-Leucine; Laminaribiose; L-Lysine; L-Malate; Maltohexaose; D-Mannose 1-phosphate; D-Mannose; Methanol; D-Methionine; L-Methionine; Magnesium; Manganese; D-Mannitol 1-phosphate; D-Mannitol; Molybdate; Methanesulfonate; Ammonium; NMN; Nitrite; Nitrate; O2; Octanoate (n-C8:0); Ornithine; Orotate; Oxalate; L-Phenylalanine; Protoheme; Phosphate; Pimelate; Propionate (n-C3:0); Propanoyl phosphate; L-Proline; L-Prolinylglycine; Pentanoate; Putrescine; Pyoverdine P putida specific; Pyruvate; Quinate; D-Ribose; Riboflavin C17H20N4O6; N Ribosylnicotinamide; Sulfur; D-Sorbitol; Shikimate; Sulfite; Sulfate; Spermidine; Succinate; Sucrose; Thiamin; Thymidine; Alpha,alpha'-Trehalose 6-phosphate; Trehalose; L-Tryptophan; Thiosulfate; L-Tyrosine; Uridine; L-Valine; Xylotriose; D-Xylose; Xylan (4 backbone units, 1 glcur side chain); Xylobiose; Zinc.
Boundary reactions, extracellular space, leaves the system: Adenine.